One subsystem of I49 (AGStecher/OMM12-Resource), a genome-scale metabolic model of Limosilactobacillus reuteri: 17 reactions.

1. Acyl-CoA:2-acyl-sn-glycerol-3-phosphate O-acyltransferase, EC 2.3.1.51
   Acyl-CoA + 2-Acyl-sn-glycerol 3-phosphate → H+ + CoA + 1,2-diacyl-sn-glycerol 3-phosphate  (cytosol)
   KEGG R02242; MetaNetX MNXR107401

2. 1-tetradecanoyl-sn-glycerol 3-phosphate O-acyltransferase (n-C12:0), EC 2.3.1.51
   H+ + Dodecanoyl-ACP + 1-dodecanoyl-sn-glycerol 3-phosphate → ACP + 1,2-didodecanoyl-sn-glycerol 3-phosphate  (cytosol)

3. 1-tetradecanoyl-sn-glycerol 3-phosphate O-acyltransferase (n-C14:0), EC 2.3.1.51
   H+ + Myristoyl-ACP + 1-tetradecanoyl-sn-glycerol 3-phosphate ⇌ ACP + 1,2-ditetradecanoyl-sn-glycerol 3-phosphate  (cytosol)
   MetaNetX MNXR120588

4. 1-tetradec-7-enoyl-sn-glycerol 3-phosphate O-acyltransferase (n-C14:1), EC 2.3.1.51
   Tetradecenoyl-ACP + 1-tetradec-7-enoyl-sn-glycerol 3-phosphate → ACP + 1,2-ditetradec-7-enoyl-sn-glycerol 3-phosphate  (cytosol)

5. 1-hexadecanoyl-sn-glycerol 3-phosphate O-acyltransferase (n-C16:0), EC 2.3.1.51
   Palmitoyl-ACP + 1-hexadecanoyl-sn-glycerol 3-phosphate → ACP + 1,2-dihexadecanoyl-sn-glycerol 3-phosphate  (cytosol)

6. 1-hexadec-7-enoyl-sn-glycerol 3-phosphate O-acyltransferase (n-C16:1), EC 2.3.1.51
   Hexadecenoyl-ACP + 1-hexadec-9-enoyl-sn-glycerol 3-phosphate → ACP + 1,2-dihexadec-9-enoyl-sn-glycerol 3-phosphate  (cytosol)

7. 1-octadecanoyl-sn-glycerol 3-phosphate O-acyltransferase (n-C18:0), EC 2.3.1.51
   H+ + Octadecanoyl-ACP + 1-octadecanoyl-sn-glycerol 3-phosphate → ACP + 1,2-dioctadecanoyl-sn-glycerol 3-phosphate  (cytosol)

8. 1-octadec-7-enoyl-sn-glycerol 3-phosphate O-acyltransferase (n-C18:1), EC 2.3.1.51
   Octadecenoyl-ACP + 1-octadec-11-enoyl-sn-glycerol 3-phosphate → ACP + 1,2-dioctadec-11-enoyl-sn-glycerol 3-phosphate  (cytosol)

9. palmitoyl-1-acylglycerol-3-phosphate O-acyltransferase, EC 2.3.1.51
   Palmitoyl-CoA + 1-hexadecanoyl-sn-glycerol 3-phosphate → CoA + 1,2-dihexadecanoyl-sn-glycerol 3-phosphate  (cytosol)

10. myristoyl-1-acylglycerol-3-phosphate O-acyltransferase, EC 2.3.1.51
   H+ + Myristoyl-CoA + 1-tetradecanoyl-sn-glycerol 3-phosphate → CoA + 1,2-ditetradecanoyl-sn-glycerol 3-phosphate  (cytosol)
   MetaNetX MNXR120587

11. stearoyl-1-acylglycerol-3-phosphate O-acyltransferase, EC 2.3.1.51
   H+ + 1-octadecanoyl-sn-glycerol 3-phosphate + strcoa → CoA + 1,2-dioctadecanoyl-sn-glycerol 3-phosphate  (cytosol)

12. isoheptadecanoyl-1-acylglycerol-3-phosphate O-acyltransferase, EC 2.3.1.51
   fa11coa + 1-isoheptadecanoyl-sn-glycerol 3-phosphate → H+ + CoA + 1,2-diisoheptadecanoyl-sn-glycerol 3-phosphate  (cytosol)

13. anteisoheptadecanoyl-1-acylglycerol-3-phosphate O-acyltransferase, EC 2.3.1.51
   fa12coa + 1-anteisoheptadecanoyl-sn-glycerol 3-phosphate → H+ + CoA + 1,2-dianteisoheptadecanoyl-sn-glycerol 3-phosphate  (cytosol)

14. isotetradecanoyl-1-acylglycerol-3-phosphate O-acyltransferase, EC 2.3.1.51
   fa1coa + 1-isotetradecanoyl-sn-glycerol 3-phosphate → H+ + CoA + 1,2-diisotetradecanoyl-sn-glycerol 3-phosphate  (cytosol)

15. isopentadecanoyl-1-acylglycerol-3-phosphate O-acyltransferase, EC 2.3.1.51
   fa3coa + 1-isopentadecanoyl-sn-glycerol 3-phosphate → H+ + CoA + 1,2-diisopentadecanoyl-sn-glycerol 3-phosphate  (cytosol)

16. anteisopentadecanoyl-1-acylglycerol-3-phosphate O-acyltransferase, EC 2.3.1.51
   fa4coa + 1-anteisopentadecanoyl-sn-glycerol 3-phosphate → H+ + CoA + 1,2-dianteisopentadecanoyl-sn-glycerol 3-phosphate  (cytosol)

17. isohexadecanoyl-1-acylglycerol-3-phosphate O-acyltransferase, EC 2.3.1.51
   fa6coa + 1-isohexadecanoyl-sn-glycerol 3-phosphate → H+ + CoA + 1,2-diisohexadecanoyl-sn-glycerol 3-phosphate  (cytosol)

Subsystem: stigma estolide biosynthesis